A KEGG organism pathway
Organism: Metamycoplasma subdolum (Prokaryotes > Bacteria > Mycoplasmatota > Metamycoplasma)
Derived from the reference map by orthology, which does not show that the pathway is active here.
Only part of this genome's gene assignments is listed here.

Reaction sequence 1 (genes listed for only part of it):
1. UMP <=> UDP. ATP + UMP <=> ADP + UDP (R00158, EC 2.7.4.22). Catalysed by uridylate kinase: pyrH (R9C05_02615).
2. UDP <=> UTP. Reaction R00156.
3. UTP => CTP. ATP + UTP + Ammonia <=> ADP + Orthophosphate + CTP (R00571, EC 6.3.4.2). Catalysed by CTP synthase: R9C05_02835. Alternatively: ATP + UTP + L-Glutamine + H2O <=> ADP + Orthophosphate + CTP + L-Glutamate (R00573, EC 6.3.4.2). Catalysed by CTP synthase: R9C05_02835.
4. CTP <=> CDP. Reaction R00570.

Further reactions:
dTMP => dTDP. ATP + dTMP <=> ADP + dTDP (R02094, EC 2.7.4.9). Catalysed by dTMP kinase: tmk (R9C05_01330).
Inosine <=> Hypoxanthine. Inosine + Orthophosphate <=> Hypoxanthine + alpha-D-Ribose 1-phosphate (R01863, EC 2.4.2.1). Catalysed by purine-nucleoside phosphorylase: deoD (R9C05_00935).
GMP <=> GDP. ATP + GMP <=> ADP + GDP (R00332, EC 2.7.4.8). Catalysed by guanylate kinase: gmk (R9C05_02775).
Guanosine <=> Guanine. Guanosine + Orthophosphate <=> Guanine + alpha-D-Ribose 1-phosphate (R02147, EC 2.4.2.1). Catalysed by purine-nucleoside phosphorylase: deoD.
Adenine <=> AMP. AMP + Diphosphate <=> Adenine + 5-Phospho-alpha-D-ribose 1-diphosphate (R00190, EC 2.4.2.7). Catalysed by adenine phosphoribosyltransferase: R9C05_00200.
Hypoxanthine => IMP. IMP + Diphosphate <=> Hypoxanthine + 5-Phospho-alpha-D-ribose 1-diphosphate (R01132, EC 2.4.2.8). Catalysed by hypoxanthine phosphoribosyltransferase: hpt (R9C05_02235).
Deoxyguanosine <=> Guanine. Deoxyguanosine + Orthophosphate <=> Guanine + 2-Deoxy-D-ribose 1-phosphate (R01969, EC 2.4.2.1). Catalysed by purine-nucleoside phosphorylase: deoD.
Guanine => GMP. GMP + Diphosphate <=> Guanine + 5-Phospho-alpha-D-ribose 1-diphosphate (R01229, EC 2.4.2.8). Catalysed by hypoxanthine phosphoribosyltransferase: hpt.
dGMP <=> dGDP. ATP + dGMP <=> ADP + dGDP (R02090, EC 2.7.4.8). Catalysed by guanylate kinase: gmk.
Uracil => UMP. UMP + Diphosphate <=> Uracil + 5-Phospho-alpha-D-ribose 1-diphosphate (R00966, EC 2.4.2.9). Catalysed by uracil phosphoribosyltransferase: upp (R9C05_02230).
Uridine <=> Uracil. Uridine + Orthophosphate <=> Uracil + alpha-D-Ribose 1-phosphate (R01876, EC 2.4.2.2). Catalysed by pyrimidine-nucleoside phosphorylase: R9C05_00930.
CMP <=> CDP. ATP + CMP <=> ADP + CDP (R00512, EC 2.7.4.25). Catalysed by CMP/dCMP kinase: cmk (R9C05_01765).
Cytidine <=> Cytosine. Cytidine + Orthophosphate <=> Cytosine + alpha-D-Ribose 1-phosphate (R02296, EC 2.4.2.2). Catalysed by pyrimidine-nucleoside phosphorylase: R9C05_00930.
dUMP => dUDP. ATP + dUMP <=> ADP + dUDP (R02098, EC 2.7.4.9). Catalysed by dTMP kinase: tmk.
dCMP <=> dCDP. ATP + dCMP <=> ADP + dCDP (R01665, EC 2.7.4.25). Catalysed by CMP/dCMP kinase: cmk.
Thymidine <=> Thymine. Thymidine + Orthophosphate <=> Thymine + 2-Deoxy-D-ribose 1-phosphate (R01570, EC 2.4.2.2). Catalysed by pyrimidine-nucleoside phosphorylase: R9C05_00930.
Adenosine <=> Adenine. Adenosine + Orthophosphate <=> Adenine + alpha-D-Ribose 1-phosphate (R01561, EC 2.4.2.1). Catalysed by purine-nucleoside phosphorylase: deoD.
Xanthine => Xanthosine 5'-phosphate. Xanthosine 5'-phosphate + Diphosphate <=> Xanthine + 5-Phospho-alpha-D-ribose 1-diphosphate (R02142, EC 2.4.2.8). Catalysed by hypoxanthine phosphoribosyltransferase: hpt.
Xanthosine <=> Xanthine. Xanthosine + Orthophosphate <=> Xanthine + alpha-D-Ribose 1-phosphate (R02297, EC 2.4.2.1). Catalysed by purine-nucleoside phosphorylase: deoD.
Deoxyinosine <=> Hypoxanthine. Deoxyinosine + Orthophosphate <=> Hypoxanthine + 2-Deoxy-D-ribose 1-phosphate (R02748, EC 2.4.2.1). Catalysed by purine-nucleoside phosphorylase: deoD.
Deoxyadenosine <=> Adenine. Deoxyadenosine + Orthophosphate <=> Adenine + 2-Deoxy-D-ribose 1-phosphate (R02557, EC 2.4.2.1). Catalysed by purine-nucleoside phosphorylase: deoD.

Name of this pathway: Nucleotide metabolism - Metamycoplasma subdolum
KEGG pathway msud01232
Class: Pathway map
